GDP-mannosebiosynthesisII in an organism or community that the file does not name
Subsystem of PlantCoreMetabolism v2.0.0 (sshameer/Sorghum), a genome-scale metabolic model of an organism or community that the file does not name. It holds 4 reactions.

reaction | equation | compartment | EC | gene rule | PMID
2.7.7.13_RXN_c: 2.7.7.13-RXN:Mannose-1-phosphate guanylyltransferase | MANNOSE-1P + 0.35 aGTP + 0.65 GTP + H+ → GDP-MANNOSE + 0.35 aPPI + 0.65 PPi | cytoplasm | 2.7.7.13 | - | -
PGLUCISOM_RXN_c: PGLUCISOM-RXN:Glucose-6-phosphate isomerase | GLC-6-P ⇌ FRUCTOSE-6P | cytoplasm | 5.3.1.9 | - | -
MANNPISOM_RXN_c: MANNPISOM-RXN:Mannose-6-phosphate isomerase | FRUCTOSE-6P ⇌ MANNOSE-6P | cytoplasm | 5.3.1.8 | - | -
PGLUCISOM_RXN_p: PGLUCISOM-RXN:Glucose-6-phosphate isomerase | GLC-6-P ⇌ FRUCTOSE-6P | plastid | 5.3.1.9 | - | -